# Metabolic pathways - Anopheles darlingi (American malaria mosquito) (part 7 of 7)
KEGG pathway adar01100
Organism: Anopheles darlingi (American malaria mosquito) (Eukaryotes > Animals > Insects > Diptera)
Derived from the reference map by orthology, which does not show that the pathway is active here.
Only part of this genome's gene assignments is listed here.

[Further reactions]
  (R)-S-Lactoylglutathione <=> Methylglyoxal. (R)-S-Lactoylglutathione <=> Glutathione + Methylglyoxal (R02530, EC 4.4.1.5). Catalysed by lactoylglutathione lyase: Glo1 (125956131).
  Prostaglandin E2 <=> Prostaglandin H2. Prostaglandin H2 <=> Prostaglandin E2 (R02265, EC 5.3.99.3). Catalysed by microsomal prostaglandin-E synthase 2: Su(P) (125956472).
  N-Trimethyl-2-aminoethylphosphonate <=> CMP-N-trimethyl-2-aminoethylphosphonate. CTP + N-Trimethyl-2-aminoethylphosphonate <=> Diphosphate + CMP-N-trimethyl-2-aminoethylphosphonate (R02590, EC 2.7.7.15). Catalysed by choline-phosphate cytidylyltransferase: 125948555.
  CMP-N-trimethyl-2-aminoethylphosphonate <=> Diacylglyceryl-N-trimethyl-2-aminoethylphosphonate. CMP-N-trimethyl-2-aminoethylphosphonate + 1,2-Diacyl-sn-glycerol <=> CMP + Diacylglyceryl-N-trimethyl-2-aminoethylphosphonate (R04922, EC 2.7.8.2). Catalysed by choline/ethanolamine phosphotransferase: bbc.
  beta-D-Fructose 2,6-bisphosphate <=> beta-D-Fructose 6-phosphate. beta-D-Fructose 2,6-bisphosphate + H2O <=> beta-D-Fructose 6-phosphate + Orthophosphate (R02731, EC 3.1.3.46). Catalysed by 6-phosphofructo-2-kinase / fructose-2,6-biphosphatase 3: 125949637.
  beta-D-Fructose 6-phosphate <=> alpha-D-Glucose 6-phosphate. alpha-D-Glucose 6-phosphate <=> beta-D-Fructose 6-phosphate (R02740, EC 5.3.1.9). Catalysed by glucose-6-phosphate isomerase: Pgi.
  2-Deoxy-D-ribose 5-phosphate <=> Deoxyribose. 2-Deoxy-D-ribose 5-phosphate + ADP <=> Deoxyribose + ATP (R02750, EC 2.7.1.15). Catalysed by ribokinase: 125949762.
  P1,P4-Bis(5'-xanthosyl) tetraphosphate <=> XTP. P1,P4-Bis(5'-xanthosyl) tetraphosphate + H2O <=> XTP + Xanthosine 5'-phosphate (R02805, EC 3.6.1.17). Catalysed by bis(5'-nucleosidyl)-tetraphosphatase: Apf.
  XTP <=> Xanthosine 5'-phosphate. XTP + H2O <=> Xanthosine 5'-phosphate + Diphosphate (R02720, EC 3.6.1.66). Catalysed by XTP/dITP diphosphohydrolase: 125952104.
  Leukotriene B4 <=> Leukotriene A4. Leukotriene A4 + H2O <=> Leukotriene B4 (R03057, EC 3.3.2.6). Catalysed by leukotriene-A4 hydrolase: 125959911.
  3-Mercaptolactate <=> Mercaptopyruvate. 3-Mercaptolactate + NAD+ <=> Mercaptopyruvate + NADH + H+ (R03104, EC 1.1.1.27). Catalysed by L-lactate dehydrogenase: 125955827.
  4-Trimethylammoniobutanal <=> 4-Trimethylammoniobutanoate. 4-Trimethylammoniobutanal + NAD+ + H2O <=> 4-Trimethylammoniobutanoate + NADH + H+ (R03283, EC 1.2.1.3). Catalysed by aldehyde dehydrogenase family 7 member A1: Aldh7A1.
  Pseudouridine <=> Pseudouridine 5'-phosphate. ATP + Pseudouridine <=> ADP + Pseudouridine 5'-phosphate (R03315, EC 2.7.1.83). Catalysed by pseudouridylate synthase / pseudouridine kinase: 125959231.
  Protein lysine <=> Procollagen 5-hydroxy-L-lysine. Protein lysine + 2-Oxoglutarate + Oxygen <=> Procollagen 5-hydroxy-L-lysine + Succinate + CO2 (R03376, EC 1.14.11.4). Catalysed by procollagen-lysine,2-oxoglutarate 5-dioxygenase, invertebrate: Plod (125948956).
  Procollagen 5-hydroxy-L-lysine <=> 5-(D-Galactosyloxy)-L-lysine-procollagen. UDP-alpha-D-galactose + Procollagen 5-hydroxy-L-lysine <=> UDP + 5-(D-Galactosyloxy)-L-lysine-procollagen (R03380, EC 2.4.1.50). Catalysed by collagen beta-1,O-galactosyltransferase: 125953425.
  L-Hydroxylysine <=> 5-Phosphooxy-L-lysine. GTP + L-Hydroxylysine <=> GDP + 5-Phosphooxy-L-lysine (R03378, EC 2.7.1.81). Catalysed by hydroxylysine kinase: 125959350.
  1-(1-Alkenyl)-sn-glycero-3-phosphoethanolamine <=> sn-Glycero-3-phosphoethanolamine. 1-(1-Alkenyl)-sn-glycero-3-phosphoethanolamine + H2O <=> Aldehyde + sn-Glycero-3-phosphoethanolamine (R03415, EC 3.3.2.2). Catalysed by alkenylglycerophosphocholine hydrolase: 125955217.
  Phylloquinone <=> Vitamin K1 epoxide. Phylloquinone + Oxidized dithiothreitol + H2O <=> Vitamin K1 epoxide + Dithiothreitol (R03511, EC 1.17.4.4). Catalysed by vitamin-K-epoxide reductase (warfarin-sensitive): Vkor (125949956).
  Vitamin K1 epoxide <=> Phylloquinol. Gla protein + Vitamin K1 epoxide + H2O <=> Gla protein precursor + Phylloquinol + CO2 + Oxygen (R05144, EC 4.1.1.90). Catalysed by vitamin K-dependent gamma-carboxylase: 125954686.
  2-Hydroxyglutarate <=> 2-Oxoglutarate. 2-Hydroxyglutarate + FAD <=> 2-Oxoglutarate + FADH2 (R03534, EC 1.1.99.2). Catalysed by 2-hydroxyglutarate dehydrogenase: L2HGDH (125950108).
  Carbamate <=> Carbamoyl phosphate. ATP + Carbamate <=> ADP + Carbamoyl phosphate (R01395, EC 6.3.5.5). Catalysed by carbamoyl-phosphate synthase / aspartate carbamoyltransferase / dihydroorotase: rudimentary.
  Selenophosphoric acid <=> L-Selenocysteinyl-tRNA(Sec). O-Phosphoseryl-tRNA(Sec) + Selenophosphoric acid + H2O <=> L-Selenocysteinyl-tRNA(Sec) + 2 Orthophosphate (R08224, EC 2.9.1.2). Catalysed by O-phospho-L-seryl-tRNASec:L-selenocysteinyl-tRNA synthase: 125950552.
  Linoleate <=> Phosphatidylcholine. Phosphatidylcholine + H2O <=> 1-Acyl-sn-glycero-3-phosphocholine + Linoleate (R07064, EC 3.1.1.4). Catalysed by calcium-independent phospholipase A2: iPLA2-VIA.
  Glutaminyl-tRNA <=> L-Glutamine. ATP + L-Glutamine + tRNA(Gln) <=> AMP + Diphosphate + Glutaminyl-tRNA (R03652, EC 6.1.1.18). Catalysed by glutaminyl-tRNA synthetase: GlnRS (125948765).
  L-Dopachrome <=> 5,6-Dihydroxyindole-2-carboxylate (R03673, EC 5.3.3.12). Catalysed by dopachrome tautomerase: 125951441.
  2-Dehydro-3-deoxy-L-fuconate <=> L-Fuconate. L-Fuconate <=> 2-Dehydro-3-deoxy-L-fuconate + H2O (R03688, EC 4.2.1.68). Catalysed by L-fuconate dehydratase: 125955180.
  Tryparedoxin <=> Tryparedoxin disulfide. 2'-Deoxyribonucleoside diphosphate + Tryparedoxin disulfide + H2O <=> Ribonucleoside diphosphate + Tryparedoxin (R08363, EC 1.17.4.1). Catalysed by ribonucleoside-diphosphate reductase subunit M1: RnrL; ribonucleoside-diphosphate reductase subunit M2: RnrS.
  Protein lysine <=> Protein N6-methyl-L-lysine. Protein lysine + S-Adenosyl-L-methionine <=> Protein N6-methyl-L-lysine + S-Adenosyl-L-homocysteine (R03875, EC 2.1.1.354, 2.1.1.355, 2.1.1.356, 2.1.1.357, 2.1.1.360, 2.1.1.361, 2.1.1.367, 2.1.1.60). Catalysed by [histone H3]-lysine9 N-methyltransferase (ecotropic virus integration site 1 protein): 125959521; [histone H3]-lysine4 N-trimethyltransferase ASH1L: ash1 (125952123); [histone H3]-lysine4 N-trimethyltransferase MLL1: trx (125952186); [histone H3]-lysine4 N-trimethyltransferase MLL3: 125956042; [histone H3]-lysine9 N-trimethyltransferase SUV39H: 125947918; [histone H3]-lysine9 N-trimethyltransferase EHMT: G9a (125952126); [histone H3]-lysine4 N-trimethyltransferase SETD1: Set1 (125959839); [histone H3]-lysine36 N-dimethyltransferase NSD2: NSD (125959671); [histone H3]-lysine4/36 N-trimethyltransferase SMYD: Smyd3 (125960082); [histone H3]-lysine79 N-trimethyltransferase: gpp (125952706); [histone H4]-lysine20 N-methyltransferase SETD8: Set8 (125954553); [histone H3]-lysine27 N-trimethyltransferase EZH2: E(z) (125954110); calmodulin-lysine N-methyltransferase: 125952842.
  Protein N6-methyl-L-lysine <=> Protein N6,N6-dimethyl-L-lysine. S-Adenosyl-L-methionine + Protein N6-methyl-L-lysine <=> S-Adenosyl-L-homocysteine + Protein N6,N6-dimethyl-L-lysine (R04866, EC 2.1.1.354, 2.1.1.355, 2.1.1.356, 2.1.1.357, 2.1.1.360, 2.1.1.60). Catalysed by [histone H3]-lysine4 N-trimethyltransferase ASH1L: ash1; [histone H3]-lysine4 N-trimethyltransferase MLL1: trx; [histone H3]-lysine4 N-trimethyltransferase MLL3: 125956042; [histone H3]-lysine9 N-trimethyltransferase SUV39H: 125947918; [histone H3]-lysine9 N-trimethyltransferase EHMT: G9a; [histone H3]-lysine4 N-trimethyltransferase SETD1: Set1; [histone H3]-lysine36 N-dimethyltransferase NSD2: NSD; [histone H3]-lysine4/36 N-trimethyltransferase SMYD: Smyd3; [histone H3]-lysine79 N-trimethyltransferase: gpp; [histone H3]-lysine27 N-trimethyltransferase EZH2: E(z); calmodulin-lysine N-methyltransferase: 125952842.
  Protein N6,N6-dimethyl-L-lysine <=> Protein N6,N6,N6-trimethyl-L-lysine. S-Adenosyl-L-methionine + Protein N6,N6-dimethyl-L-lysine <=> S-Adenosyl-L-homocysteine + Protein N6,N6,N6-trimethyl-L-lysine (R04867, EC 2.1.1.354, 2.1.1.355, 2.1.1.356, 2.1.1.360, 2.1.1.60). Catalysed by [histone H3]-lysine4 N-trimethyltransferase ASH1L: ash1; [histone H3]-lysine4 N-trimethyltransferase MLL1: trx; [histone H3]-lysine4 N-trimethyltransferase MLL3: 125956042; [histone H3]-lysine9 N-trimethyltransferase SUV39H: 125947918; [histone H3]-lysine9 N-trimethyltransferase EHMT: G9a; [histone H3]-lysine4 N-trimethyltransferase SETD1: Set1; [histone H3]-lysine36 N-dimethyltransferase NSD2: NSD; [histone H3]-lysine4/36 N-trimethyltransferase SMYD: Smyd3; [histone H3]-lysine79 N-trimethyltransferase: gpp; [histone H3]-lysine27 N-trimethyltransferase EZH2: E(z); calmodulin-lysine N-methyltransferase: 125952842.
  Glutaminyl-tRNA <=> L-Glutamyl-tRNA(Gln). Glutaminyl-tRNA + L-Glutamate + Orthophosphate + ADP <=> L-Glutamyl-tRNA(Gln) + L-Glutamine + ATP + H2O (R03905, EC 6.3.5.7). Catalysed by aspartyl-tRNA(Asn)/glutamyl-tRNA(Gln) amidotransferase subunit B: GatB (125947862); aspartyl-tRNA(Asn)/glutamyl-tRNA(Gln) amidotransferase subunit C: GatC (125953047).
  3-Hydroxyisovaleryl-CoA <=> 3-Methylcrotonyl-CoA. 3-Hydroxyisovaleryl-CoA <=> 3-Methylcrotonyl-CoA + H2O (R04137, EC 4.2.1.17). Catalysed by enoyl-CoA hydratase: Echs1; enoyl-CoA hydratase / long-chain 3-hydroxyacyl-CoA dehydrogenase: Mtpalpha.
  Globoside <=> alpha-D-Galactosyl-(1->4)-beta-D-galactosyl-(1->4)-beta-D-glucosyl-(1<->1)-ceramide. alpha-D-Galactosyl-(1->4)-beta-D-galactosyl-(1->4)-beta-D-glucosyl-(1<->1)-ceramide + N-Acetyl-D-galactosamine <=> Globoside + H2O (R04184, EC 3.2.1.52). Catalysed by hexosaminidase: 125948697.
  (2S,3S)-3-Hydroxy-2-methylbutanoyl-CoA <=> 2-Methylacetoacetyl-CoA. (2S,3S)-3-Hydroxy-2-methylbutanoyl-CoA + NAD+ <=> 2-Methylacetoacetyl-CoA + NADH + H+ (R04203, EC 1.1.1.178, 1.1.1.35). Catalysed by 3-hydroxyacyl-CoA dehydrogenase / 3-hydroxy-2-methylbutyryl-CoA dehydrogenase: scu (125950723).
  (2S,3S)-3-Hydroxy-2-methylbutanoyl-CoA <=> 2-Methylbut-2-enoyl-CoA. (2S,3S)-3-Hydroxy-2-methylbutanoyl-CoA <=> 2-Methylbut-2-enoyl-CoA + H2O (R04204, EC 4.2.1.17). Catalysed by enoyl-CoA hydratase: Echs1; enoyl-CoA hydratase / long-chain 3-hydroxyacyl-CoA dehydrogenase: Mtpalpha.
  2-Methylbut-2-enoyl-CoA <=> (S)-2-Methylbutanoyl-CoA. (S)-2-Methylbutanoyl-CoA + Acceptor <=> 2-Methylbut-2-enoyl-CoA + Reduced acceptor (R03172, EC 1.3.8.1, 1.3.8.5, 1.3.8.7). Catalysed by butyryl-CoA dehydrogenase: 125952366; acyl-CoA dehydrogenase: Mcad; short-chain 2-methylacyl-CoA dehydrogenase: 125952006.
  2-Aminoethylphosphonate <=> CMP-2-aminoethylphosphonate. CTP + 2-Aminoethylphosphonate <=> Diphosphate + CMP-2-aminoethylphosphonate (R04247, EC 2.7.7.14). Catalysed by ethanolamine-phosphate cytidylyltransferase: Pect.
  CMP-2-aminoethylphosphonate <=> Diacylglyceryl-2-aminoethylphosphonate. CMP-2-aminoethylphosphonate + 1,2-Diacyl-sn-glycerol <=> CMP + Diacylglyceryl-2-aminoethylphosphonate (R04920, EC 2.7.8.1). Catalysed by choline/ethanolamine phosphotransferase: bbc.
  O-1-Alk-1-enyl-2-acyl-sn-glycero-3-phosphoethanolamine <=> 1-Alkyl-2-acylglycerophosphoethanolamine. 1-Alkyl-2-acylglycerophosphoethanolamine + 2 Ferrocytochrome b5 + Oxygen + 2 H+ <=> O-1-Alk-1-enyl-2-acyl-sn-glycero-3-phosphoethanolamine + 2 Ferricytochrome b5 + 2 H2O (R04571, EC 1.14.19.77). Catalysed by plasmanylethanolamine desaturase: Kua (125949973).
  O-1-Alk-1-enyl-2-acyl-sn-glycero-3-phosphoethanolamine <=> 1-Alkenyl-2-acylglycerol. O-1-Alk-1-enyl-2-acyl-sn-glycero-3-phosphoethanolamine + CMP <=> 1-Alkenyl-2-acylglycerol + CDP-ethanolamine (R07384, EC 2.7.8.1). Catalysed by choline/ethanolamine phosphotransferase: bbc.
  O-1-Alk-1-enyl-2-acyl-sn-glycero-3-phosphoethanolamine <=> 2-Acyl-1-(1-alkenyl)-sn-glycero-3-phosphate. O-1-Alk-1-enyl-2-acyl-sn-glycero-3-phosphoethanolamine + H2O <=> 2-Acyl-1-(1-alkenyl)-sn-glycero-3-phosphate + Ethanolamine (R07385, EC 3.1.4.4). Catalysed by phospholipase D1/2: Pld; phospholipase D3/4: 125948841.
  Phosphatidylinositol-3,4,5-trisphosphate <=> 1-Phosphatidyl-D-myo-inositol 4,5-bisphosphate. ATP + 1-Phosphatidyl-D-myo-inositol 4,5-bisphosphate <=> ADP + Phosphatidylinositol-3,4,5-trisphosphate (R04545, EC 2.7.1.153). Catalysed by phosphatidylinositol-4,5-bisphosphate 3-kinase catalytic subunit alpha/beta/delta: Pi3K92E (125953404).
  D-Galactosyl-N-acetyl-D-galactosaminyl-(N-acetylneuraminyl)-D-galactosyl-D-glucosylceramide <=> N-Acetyl-D-galactosaminyl-(N-acetylneuraminyl)-D-galactosyl-D-glucosylceramide. D-Galactosyl-N-acetyl-D-galactosaminyl-(N-acetylneuraminyl)-D-galactosyl-D-glucosylceramide + H2O <=> N-Acetyl-D-galactosaminyl-(N-acetylneuraminyl)-D-galactosyl-D-glucosylceramide + D-Galactose (R04633, EC 3.2.1.23). Catalysed by beta-galactosidase: 125949515.
  N-Acetyl-D-galactosaminyl-(N-acetylneuraminyl)-D-galactosyl-D-glucosylceramide <=> GM3. N-Acetyl-D-galactosaminyl-(N-acetylneuraminyl)-D-galactosyl-D-glucosylceramide + H2O <=> GM3 + N-Acetyl-D-galactosamine (R04586, EC 3.2.1.52). Catalysed by hexosaminidase: 125948697.
  5-Hydroxyindoleacetaldehyde <=> 5-Hydroxyindoleacetate. 5-Hydroxyindoleacetaldehyde + NAD+ + H2O <=> 5-Hydroxyindoleacetate + H+ + NADH (R04903, EC 1.2.1.3). Catalysed by aldehyde dehydrogenase family 7 member A1: Aldh7A1.
  5-Hydroxykynurenamine <=> 5-Hydroxykynurenine. 5-Hydroxykynurenamine + CO2 <=> 5-Hydroxykynurenine (R04909, EC 4.1.1.28). Catalysed by aromatic-L-amino-acid/L-tryptophan decarboxylase: 125948813.
  Se-Methyl-L-selenocysteine <=> Methaneselenol. Se-Methyl-L-selenocysteine + H2O <=> Pyruvate + Ammonia + Methaneselenol (R09366, EC 4.4.1.13). Catalysed by kynurenine---oxoglutarate transaminase / cysteine-S-conjugate beta-lyase / glutamine---phenylpyruvate transaminase: Kyat.
  L-Selenocystathionine <=> Selenohomocysteine. L-Selenocystathionine + H2O <=> Selenohomocysteine + Ammonia + Pyruvate (R04941, EC 4.4.1.13). Catalysed by kynurenine---oxoglutarate transaminase / cysteine-S-conjugate beta-lyase / glutamine---phenylpyruvate transaminase: Kyat.
  D-Urobilinogen <=> Bilirubin beta-diglucuronide. Bilirubin beta-diglucuronide + 2 H2O + 3 Reduced acceptor <=> D-Urobilinogen + 2 D-Glucuronate + 3 Acceptor (R04979, EC 3.2.1.31). Catalysed by beta-glucuronidase: 125953746.
  GA1 <=> GA2. GA1 + H2O <=> GA2 + D-Galactose (R05112, EC 3.2.1.23). Catalysed by beta-galactosidase: 125949515.
  GA2 <=> Lactosylceramide. GA2 + H2O <=> Lactosylceramide + N-Acetyl-D-galactosamine (R03492, EC 3.2.1.52). Catalysed by hexosaminidase: 125948697.
  trans-3-Chloroallyl aldehyde <=> trans-3-Chloro-2-propene-1-ol. trans-3-Chloro-2-propene-1-ol + NAD+ <=> trans-3-Chloroallyl aldehyde + NADH + H+ (R05233, EC 1.1.1.1). Catalysed by S-(hydroxymethyl)glutathione dehydrogenase / alcohol dehydrogenase: Fdh.
  cis-3-Chloroallyl aldehyde <=> cis-3-Chloro-2-propene-1-ol. cis-3-Chloro-2-propene-1-ol + NAD+ <=> cis-3-Chloroallyl aldehyde + NADH + H+ (R05234, EC 1.1.1.1). Catalysed by S-(hydroxymethyl)glutathione dehydrogenase / alcohol dehydrogenase: Fdh.
  1-Phosphatidyl-1D-myo-inositol 3,5-bisphosphate <=> 1-Phosphatidyl-1D-myo-inositol 3-phosphate. ATP + 1-Phosphatidyl-1D-myo-inositol 3-phosphate <=> ADP + 1-Phosphatidyl-1D-myo-inositol 3,5-bisphosphate (R05802, EC 2.7.1.150). Catalysed by 1-phosphatidylinositol-3-phosphate 5-kinase: fab1 (125957747).
  L-Allothreonine <=> Glycine. L-Allothreonine <=> Glycine + Acetaldehyde (R06171, EC 4.1.2.48). Catalysed by threonine aldolase: 125950335.
  1-(1-Alkenyl)-sn-glycero-3-phosphoethanolamine <=> O-1-Alk-1-enyl-2-acyl-sn-glycero-3-phosphoethanolamine. O-1-Alk-1-enyl-2-acyl-sn-glycero-3-phosphoethanolamine + H2O <=> 1-(1-Alkenyl)-sn-glycero-3-phosphoethanolamine + Carboxylate (R07379, EC 3.1.1.4). Catalysed by calcium-independent phospholipase A2: iPLA2-VIA.
  9-cis-Retinol <=> 9-cis-Retinal. 9-cis-Retinol + NADP+ <=> 9-cis-Retinal + NADPH + H+ (R08383, EC 1.1.1.-). Catalysed by dehydrogenase/reductase SDR family member 4: Dhrs4.
  N-Acetyl-D-galactosamine <=> N-Acetyl-alpha-D-galactosamine 1-phosphate. N-Acetyl-D-galactosamine + ATP <=> N-Acetyl-alpha-D-galactosamine 1-phosphate + ADP (R08967, EC 2.7.1.157). Catalysed by N-acetylgalactosamine kinase: Galk (125956486).
  Phosphatidylinositol-3,4,5-trisphosphate <=> 1-Phosphatidyl-1D-myo-inositol 3,4-bisphosphate. Phosphatidylinositol-3,4,5-trisphosphate + H2O <=> 1-Phosphatidyl-1D-myo-inositol 3,4-bisphosphate + Orthophosphate (R09827, EC 3.1.3.36). Catalysed by inositol polyphosphate 5-phosphatase INPP5B/F: Ocrl; inositol polyphosphate 5-phosphatase INPP5E: INPP5E; synaptojanin: Synj.
  2,3-Epoxymenaquinone <=> Menaquinol. 2,3-Epoxymenaquinone + Gla protein + H2O <=> Menaquinol + Gla protein precursor + CO2 + Oxygen (R09991, EC 4.1.1.90). Catalysed by vitamin K-dependent gamma-carboxylase: 125954686.
  2,3-Epoxymenaquinone <=> Menaquinone. 2,3-Epoxymenaquinone + Dithiothreitol <=> Menaquinone + Oxidized dithiothreitol + H2O (R09992, EC 1.17.4.4). Catalysed by vitamin-K-epoxide reductase (warfarin-sensitive): Vkor.
  Very-long-chain (3R)-3-hydroxyacyl-CoA <=> Very-long-chain 3-oxoacyl-CoA. Very-long-chain (3R)-3-hydroxyacyl-CoA + NADP+ <=> Very-long-chain 3-oxoacyl-CoA + NADPH + H+ (R10826, EC 1.1.1.330). Catalysed by 17beta-estradiol 17-dehydrogenase / very-long-chain 3-oxoacyl-CoA reductase: spidey.
  Very-long-chain (3R)-3-hydroxyacyl-CoA <=> Very-long-chain trans-2,3-dehydroacyl-CoA. Very-long-chain (3R)-3-hydroxyacyl-CoA <=> Very-long-chain trans-2,3-dehydroacyl-CoA + H2O (R10827, EC 4.2.1.134). Catalysed by very-long-chain (3R)-3-hydroxyacyl-CoA dehydratase: Hacd1 (125949410).
  1-Phosphatidyl-1D-myo-inositol 3,5-bisphosphate <=> 1-Phosphatidyl-1D-myo-inositol 5-phosphate. 1-Phosphatidyl-1D-myo-inositol 3,5-bisphosphate + H2O <=> 1-Phosphatidyl-1D-myo-inositol 5-phosphate + Orthophosphate (R10928, EC 3.1.3.95). Catalysed by myotubularin-related protein 1/2: mtm (125948107); myotubularin-related protein 3/4: 125949700; myotubularin-related protein 14: EDTP (125960042).
  (S)-2-Aminobutanoate <=> 2-Oxobutanoate. (S)-2-Aminobutanoate + 2-Oxoglutarate <=> 2-Oxobutanoate + L-Glutamate (R10991, EC 2.6.1.42). Catalysed by branched-chain amino acid aminotransferase: Bcat.
  (S)-2-Aminobutanoate <=> 2-Oxobutanoate. L-Alanine + 2-Oxobutanoate <=> Pyruvate + (S)-2-Aminobutanoate (R10992, EC 2.6.1.44). Catalysed by alanine-glyoxylate transaminase / (R)-3-amino-2-methylpropionate-pyruvate transaminase: 125956210.
  (S)-2-Aminobutanoate <=> gamma-L-Glutamyl-L-2-aminobutyrate. ATP + L-Glutamate + (S)-2-Aminobutanoate <=> ADP + Orthophosphate + gamma-L-Glutamyl-L-2-aminobutyrate (R10993, EC 6.3.2.2). Catalysed by glutamate---cysteine ligase catalytic subunit: Gclc; glutamate---cysteine ligase regulatory subunit: Gclm.
  gamma-L-Glutamyl-L-2-aminobutyrate <=> Ophthalmate. ATP + gamma-L-Glutamyl-L-2-aminobutyrate + Glycine <=> ADP + Orthophosphate + Ophthalmate (R10994, EC 6.3.2.3). Catalysed by glutathione synthase: 125952415.
  1-Phosphatidyl-1D-myo-inositol 3,5-bisphosphate <=> 1-Phosphatidyl-1D-myo-inositol 3-phosphate. 1-Phosphatidyl-1D-myo-inositol 3,5-bisphosphate + H2O <=> 1-Phosphatidyl-1D-myo-inositol 3-phosphate + Orthophosphate (R12124, EC 3.1.3.-). Catalysed by phosphatidylinositol 3,5-bisphosphate 5-phosphatase: FIG4 (125951930).
  Polyprenol <=> Dolichol. Dolichol + NADP+ <=> Polyprenol + NADPH + H+ (R12299, EC 1.3.1.94). Catalysed by 3-oxo-5-alpha-steroid 4-dehydrogenase 3 / polyprenol reductase: 125955312.
  Dolichol <=> Dolichyl phosphate. CTP + Dolichol <=> CDP + Dolichyl phosphate (R01018, EC 2.7.1.108). Catalysed by dolichol kinase: Dolk (125959277).
  Dolichal <=> ditrans,polycis-Polyprenal. Dolichal + NADP+ <=> ditrans,polycis-Polyprenal + NADPH + H+ (R13444, EC 1.3.1.94). Catalysed by 3-oxo-5-alpha-steroid 4-dehydrogenase 3 / polyprenol reductase: 125955312.
  C22972 <=> C22966 + Hexadecanoic acid. C22972 + H2O <=> C22966 + Hexadecanoic acid (R12687, EC 3.-.-.-). Catalysed by GPI inositol-deacylase: 125954121.
  C22966 <=> C22967. C22966 + H2O <=> C22967 + Unsaturated fatty acid (R13395, EC 3.1.1.-). Catalysed by post-GPI attachment to proteins factor 3: PGAP3.
  Acyl-[acyl-carrier protein] + Malonyl-[acyl-carrier protein] <=> 3-Oxoacyl-[acyl-carrier protein] + CO2 + Acyl-carrier protein (R02768, EC 2.3.1.179). Catalysed by 3-oxoacyl-[acyl-carrier-protein] synthase II: 125949037.

[Other genes on the map]
  RFeSP (125960108): ubiquinol-cytochrome c reductase iron-sulfur subunit [K00411; EC 7.1.1.8]
  CYTB (73621018): ubiquinol-cytochrome c reductase cytochrome b subunit [K00412]
  Cyt-c1 (125957107): ubiquinol-cytochrome c reductase cytochrome c1 subunit [K00413]
  UQCR-C2 (125954828): ubiquinol-cytochrome c reductase core subunit 2 [K00415]
  UQCR-11 (125959876): ubiquinol-cytochrome c reductase subunit 6 [K00416]
  UQCR-Q (125954398): ubiquinol-cytochrome c reductase subunit 8 [K00418]
  125953735: ubiquinol-cytochrome c reductase subunit 10 [K00420]
  Hsepi (125957215): heparosan-N-sulfate-glucuronate 5-epimerase [K01793; EC 5.1.3.17]
  ATP8 (73621000): F-type H+-transporting ATPase subunit 8 [K02125]
  ATP6 (73621001): F-type H+-transporting ATPase subunit a [K02126]
  ATPsynB (125959788): F-type H+-transporting ATPase subunit b [K02127]
  ATPsynE (125957441): F-type H+-transporting ATPase subunit e [K02129]
  ATPsynF (125956235): F-type H+-transporting ATPase subunit f [K02130]
  blw (125957871): F-type H+-transporting ATPase subunit alpha [K02132]
  sun (125953434): protein stunted isoform X1 [K02135]
  ATPsyngamma (125952391): F-type H+-transporting ATPase subunit gamma [K02136]
  ATPsynO (125948003): F-type H+-transporting ATPase subunit O [K02137]
  ATPsynD (125953517): F-type H+-transporting ATPase subunit d [K02138]
  ATPsynG (125950563): F-type H+-transporting ATPase subunit g [K02140]
  VhaSFD (125951313): V-type H+-transporting ATPase subunit H [K02144]
  125951391: V-type H+-transporting ATPase subunit A [K02145; EC 7.1.2.2]
  Vha55 (125949327): V-type H+-transporting ATPase subunit B [K02147]
  Vha44 (125955036): V-type H+-transporting ATPase subunit C [K02148]
  125949986: V-type H+-transporting ATPase subunit D [K02149]
  Vha26 (125951418): V-type H+-transporting ATPase subunit E [K02150]
  Vha14-1 (125949784): V-type H+-transporting ATPase subunit F [K02151]
  125948021: V-type H+-transporting ATPase subunit e [K02153]
  Vha16-1 (125956655): V-type H+-transporting ATPase 16kDa proteolipid subunit [K02155]
  COX1 (73620995): cytochrome c oxidase subunit 1 [K02256; EC 7.1.1.9]
  Cox11 (125956178): cytochrome c oxidase assembly protein subunit 11 [K02258]
  Cox17 (125955255): cytochrome c oxidase assembly protein subunit 17 [K02260]
  COX3 (73621002): cytochrome c oxidase subunit 3 [K02262]
  COX4 (125951996): cytochrome c oxidase subunit 4 [K02263]
  COX5A (125955968): cytochrome c oxidase subunit 5a [K02264]
  125950941: cytochrome c oxidase subunit 5b [K02265]
  levy (125956047): cytochrome c oxidase subunit 6a [K02266]
  COX6B (125955852): cytochrome c oxidase subunit 6b [K02267]
  cype (125959660): cytochrome c oxidase subunit 6c [K02268]
  125955881: cytochrome c oxidase subunit 7c [K02272]
  COX8 (125948022): cytochrome c oxidase subunit 8 [K02273]
  sfl (125957705): heparan sulfate N-deacetylase/N-sulfotransferase NDST2 [K02577; EC 3.5.1.-, 2.8.2.8]
  125956038: MFS transporter, PAT family, solute carrier family 33 (acetyl-CoA transportor), member 1 [K03372; EC 2.3.1.-]
  VhaPPA1-1 (125951368): V-type H+-transporting ATPase 21kDa proteolipid subunit [K03661]
  VhaAC45 (125948899): V-type H+-transporting ATPase S1 subunit [K03662]
  ND-18 (125954739): NADH dehydrogenase (ubiquinone) Fe-S protein 4 [K03937]
  ND-15 (125960125): NADH dehydrogenase (ubiquinone) Fe-S protein 5 [K03938]
  ND-13A (125950395): NADH dehydrogenase (ubiquinone) Fe-S protein 6 [K03939]
  ND-MWFE (125953805): NADH dehydrogenase (ubiquinone) 1 alpha subcomplex subunit 1 [K03945]
  ND-B8 (125948950): NADH dehydrogenase (ubiquinone) 1 alpha subcomplex subunit 2 [K03946]
  ND-13B (125954383): NADH dehydrogenase (ubiquinone) 1 alpha subcomplex subunit 5 [K03949]
  ND-B14 (125948639): NADH dehydrogenase (ubiquinone) 1 alpha subcomplex subunit 6 [K03950]
  ND-19 (125958000): NADH dehydrogenase (ubiquinone) 1 alpha subcomplex subunit 8 [K03952]
  ND-39 (125953466): NADH dehydrogenase (ubiquinone) 1 alpha subcomplex subunit 9 [K03953]
  ND-42 (125953471): NADH dehydrogenase (ubiquinone) 1 alpha subcomplex subunit 10 [K03954]
  ND-ACP (125954178): NADH dehydrogenase (ubiquinone) 1 alpha/beta subcomplex 1, acyl-carrier protein [K03955]
  ND-MNLL (125951763): NADH dehydrogenase (ubiquinone) 1 beta subcomplex subunit 1 [K03957]
  125948647: NADH dehydrogenase (ubiquinone) 1 beta subcomplex subunit 2 [K03958]
  ND-B12 (125953575): NADH dehydrogenase (ubiquinone) 1 beta subcomplex subunit 3 [K03959]
  ND-SGDH (125953844): NADH dehydrogenase (ubiquinone) 1 beta subcomplex subunit 5 [K03961]
  ND-B18 (125953725): NADH dehydrogenase (ubiquinone) 1 beta subcomplex subunit 7 [K03963]
  ND-ASHI (125951022): NADH dehydrogenase (ubiquinone) 1 beta subcomplex subunit 8 [K03964]
  ND-B22 (125952430): NADH dehydrogenase (ubiquinone) 1 beta subcomplex subunit 9 [K03965]
  ND-PDSW (125948733): NADH dehydrogenase (ubiquinone) 1 beta subcomplex subunit 10 [K03966]
  ND-B14.5B (125959093): NADH dehydrogenase (ubiquinone) 1 subunit C2 [K03968]
  GAA1 (125956086): GPI-anchor transamidase subunit GAA1 [K05289]
  PIG-K (125949367): GPI-anchor transamidase subunit K [K05290]
  PIG-T (125952731): GPI-anchor transamidase subunit T [K05292]
  PIG-U (125952357): GPI-anchor transamidase subunit U [K05293]
  125950125: cytochrome c [K08738]
  NP15.6 (125955087): NADH dehydrogenase (ubiquinone) 1 beta subcomplex subunit 11 [K11351]
  ND-B17.2 (125950818): NADH dehydrogenase (ubiquinone) 1 alpha subcomplex subunit 12 [K11352]
  ND-B16.6 (125952694): NADH dehydrogenase (ubiquinone) 1 alpha subcomplex subunit 13 [K11353]
  125951901: cytochrome P450 307a1-like [K14939]
  spo (125953940): cytochrome P450 307a1 [K14939]
  125953966: 6-phosphofructo-2-kinase / fructose-2,6-biphosphatase 2 [K19029; EC 2.7.1.105, 3.1.3.46]

[Modules complete in this genome]
  GABA (gamma-Aminobutyrate) shunt (M00027)
  C10-C20 isoprenoid biosynthesis, non-plant eukaryotes (M00367)
  Ubiquinone biosynthesis, eukaryotes, 4-hydroxybenzoate + polyprenyl-PP => ubiquinone (M00128)
  Pyrimidine degradation, uracil => beta-alanine, thymine => 3-aminoisobutanoate (M00046)
  De novo purine biosynthesis, PRPP + glutamine => IMP (M00048)
  Adenine ribonucleotide biosynthesis, IMP => ADP,ATP (M00049)
  Polyamine biosynthesis, arginine => ornithine => putrescine (M00134)
  Leucine degradation, leucine => acetoacetate + acetyl-CoA (M00036)
  beta-Oxidation, acyl-CoA synthesis (M00086)
  N-glycan precursor biosynthesis (M00055)
  Glycosaminoglycan biosynthesis, chondroitin sulfate backbone (M00058)
  Glycosaminoglycan biosynthesis, heparan sulfate backbone (M00059)
  NADH dehydrogenase (ubiquinone) Fe-S protein/flavoprotein complex, mitochondria (M00143)
  Succinate dehydrogenase (ubiquinone) (M00148)
  Citrate cycle, first carbon oxidation, oxaloacetate => 2-oxoglutarate (M00010)
  Citrate cycle, second carbon oxidation, 2-oxoglutarate => oxaloacetate (M00011)
  Glycolysis, core module involving three-carbon compounds (M00002)
  PRPP biosynthesis, ribose-5P => PRPP (M00005)
  Pentose phosphate pathway, oxidative phase, glucose-6P => ribulose-5P (M00006)
  Glycolysis (Embden-Meyerhof pathway), glucose => pyruvate (M00001)
  Glutathione biosynthesis, glutamate => glutathione (M00118)
  Fatty acid elongation in endoplasmic reticulum (M00415)
  Pentose phosphate pathway, non-oxidative phase, fructose-6P => ribose-5P (M00007)
  Malonate semialdehyde pathway, propanoyl-CoA => acetyl-CoA (M00013)
  Glucuronate pathway (uronate pathway) (M00014)
  Coenzyme A biosynthesis, pantothenate => CoA (M00120)
  C5 isoprenoid biosynthesis, mevalonate pathway (M00095)
  Sphingosine biosynthesis (M00099)
  Purine degradation, xanthine => urea (M00546)
  Cytochrome bc1 complex respiratory unit (M00151)
  UDP-Glc biosynthesis, Glc => UDP-Glc (M00549)
  Galactose degradation, Leloir pathway, galactose => alpha-D-glucose-1P (M00632)
  UDP-Gal biosynthesis, Gal => UDP-Gal (M00554)
  N-glycosylation by oligosaccharyltransferase (M00072)
  F-type ATPase, eukaryotes (M00158)
  V-type ATPase, eukaryotes (M00160)
  Fatty acid biosynthesis, elongation (M00083)
  Fatty acid elongation in mitochondria (M00085)
  beta-Oxidation (M00087)
  Triacylglycerol biosynthesis (M00089)
  Phosphatidylcholine (PC) biosynthesis, choline => PC (M00090)
  Phosphatidylethanolamine (PE) biosynthesis, ethanolamine => PE (M00092)
  Ceramide biosynthesis (M00094)
  Heme biosynthesis, animals and fungi, glycine => heme (M00868)
  Tetrahydrobiopterin biosynthesis, GTP => BH4 (M00842)
  Glycogen degradation, glycogen => glucose-6P (M00855)
  Glycogen biosynthesis, glucose-1P => glycogen/starch (M00854)
  Lipoic acid biosynthesis, eukaryotes, octanoyl-ACP => dihydrolipoyl-H (M00882)
  Lipoic acid biosynthesis, animals and bacteria, octanoyl-ACP => dihydrolipoyl-H => dihydrolipoyl-E2 (M00883)
  Molybdenum cofactor biosynthesis, GTP => molybdenum cofactor (M00880)
  UDP-GlcNAc biosynthesis, eukaryotes, Fru-6P => UDP-GlcNAc (M00892)
  Pyrimidine deoxyribonucleotide biosynthesis, UDP => dTTP (M00938)
  GDP-L-Fuc biosynthesis, GDP-Man => GDP-L-Fuc (M01016)
  GPI-anchor remodeling (M00983)
  UDP-GlcNAc biosynthesis, GlcNAc => UDP-GlcNAc (M01003)
  GDP-Man biosynthesis, Man => GDP-Man (M01015)
  Juvenile hormone biosynthesis, insects, farnesyl-PP => juvenile hormone III (M01047)
  GDP-Man biosynthesis, Fru-6P => GDP-Man (M01000)
